Organism: Rattus norvegicus
Category: Metabolic

Description
A triglyceride (TG, triacylglycerol, TAG, or triacylglyceride) is an ester derived from glycerol and three fatty acids. Triglycerides are the main constituents of body fat in humans and other animals, as well as vegetable fat. They are also present in the blood to enable the bidirectional transference of adipose fat and blood glucose from the liver, and are a major component of human skin oils (Wikipedia). De novo biosynthesis of triglycerides is also known as the phosphatidic acid pathway, and it is mainly associated with the liver and adipose tissue. All membrane-localized enzymes are coloured dark green in the image. First, dihydroxyacetone phosphate (or glycerone phosphate) from glycolysis is used by the cytosolic enzyme glycerol-3-phosphate dehydrogenase [NAD(+)] to synthesize sn-glycerol 3-phosphate. Second, the mitochondrial outer membrane enzyme glycerol-3-phosphate acyltransferase esterifies an acyl-group to the sn-1 position of sn-glycerol 3-phosphate to form 1-acyl-sn-glycerol 3-phosphate (lysophosphatidic acid or LPA). The next three steps are localized to the endoplasmic reticulum membrane. The enzyme 1-acyl-sn-glycerol-3-phosphate acyltransferase converts LPA into phosphatidic acid (1,2-diacyl-sn-glycerol 3-phosphate) by esterifying an acyl-group to the sn-2 position of the glycerol backbone. Next, magnesium-dependent phosphatidate phosphatase catalyzes the conversion of phosphatidic acid into diacylglycerol. Last, the enzyme diacylglycerol O-acyltransferase synthesizes triacylglycerol from diacylglycerol and a fatty acyl-CoA.

Reactions and transport
1. NADH + Dihydroxyacetone phosphate + Hydrogen Ion => NAD + Glycerol 3-phosphate; catalysed by Glycerol-3-phosphate dehydrogenase [NAD(+)], cytoplasmic (Gpd1l)
2. Isotetracosanoyl-CoA + Glycerol 3-phosphate => Coenzyme A + LPA(i-24:0/0:0); catalysed by Glycerol-3-phosphate acyltransferase 2, mitochondrial (Gpat2)
3. Transport: LPA(i-24:0/0:0) [Mitochondrial Outer Membrane] => LPA(i-24:0/0:0) [Endoplasmic Reticulum Membrane]
4. Isohexadecanoyl-CoA + LPA(i-24:0/0:0) => Coenzyme A + PA(i-24:0/i-16:0); catalysed by 1-acylglycerol-3-phosphate O-acyltransferase 1
5. Water + PA(i-24:0/i-16:0) => DG(i-24:0/i-16:0/0:0) + Phosphate; catalysed by Lipin 2
6. Isooctadecanoyl-CoA + DG(i-24:0/i-16:0/0:0) => Coenzyme A + TG(i-24:0/i-16:0/i-18:0); catalysed by Diacylglycerol O-acyltransferase (Dgat1)

Linked pathways
Glycolysis via Dihydroxyacetone phosphate

Proteins
Glycerol-3-phosphate dehydrogenase [NAD(+)] (Gpd1l, D3ZAP9); Glycerol-3-phosphate acyltransferase 2, mitochondrial (Gpat2, D3ZI76); 1-acylglycerol-3-phosphate O-acyltransferase 1; Lipin 2; Diacylglycerol O-acyltransferase 1 (Dgat1, Q9ERM3)

Metabolites
Coenzyme A; DG(i-24:0/i-16:0/0:0); Dihydroxyacetone phosphate; Glycerol 3-phosphate; Hydrogen Ion; Isohexadecanoyl-CoA; Isooctadecanoyl-CoA; Isotetracosanoyl-CoA; LPA(i-24:0/0:0); NAD; NADH; PA(i-24:0/i-16:0); Phosphate; TG(i-24:0/i-16:0/i-18:0); Water

Pathway: De Novo Triacylglycerol Biosynthesis TG(i-24:0/i-16:0/i-18:0) (SMP0108168, PW109210)